Path2Models BMID000000142828: Polyketide sugar unit biosynthesis
Organism: Propionibacterium acnes 266
1 reaction and 1 gene.
The model assigns no subsystems; reactions are grouped by the KEGG pathway of their KEGG reaction, so a group may be only a fragment of its pathway. Arrows are two-way because the pipeline did not curate directions.

- H(+) + diphosphate(3-) + dTDP-alpha-D-glucose ⇌ H(+) + dTTP(3-) + alpha-D-glucose 1-phosphate(2-) in the intracellular. dTTP:alpha-D-glucose-1-phosphate thymidylyltransferase (EC 2.7.7.24, 2.7.7.33), encoded by PAZ_c23860.